Path2Models BMID000000140882: Synthesis and degradation of ketone bodies
Organism: Streptococcus pyogenes serotype M1 (strain ATCC BAA-947 / MGAS5005)
5 reactions and 7 genes.
The model assigns no subsystems; reactions are grouped by the KEGG pathway of their KEGG reaction, so a group may be only a fragment of its pathway. Arrows are two-way because the pipeline did not curate directions.

1. (R)-3-Hydroxybutanoate:NAD+ oxidoreductase, EC 1.1.1.30
   (R)-3-hydroxybutanoate + NAD(+) <-> H(+) + NADH(2-) + acetoacetate  (intracellular)
   Genes: M5005_Spy_1347 or MetaCyc_GHFC_1418_MONOMER

2. succinyl-CoA:acetoacetate CoA-transferase, EC 2.8.3.5
   acetoacetate + succinyl-CoA(5-) <-> acetoacetyl-CoA(4-) + succinate(2-)  (intracellular)
   Genes: M5005_Spy_0121

3. Acetyl-CoA:acetyl-CoA C-acetyltransferase, EC 2.3.1.16, 2.3.1.9
   CoA + acetoacetyl-CoA(4-) <-> 2 acetyl-CoA(4-)  (intracellular)
   Genes: M5005_Spy_0119 or M5005_Spy_0432 or M5005_Spy_1344

4. acetyl-CoA:acetoacetyl-CoA C-acetyltransferase (thioester-hydrolysing, carboxymethyl-forming), EC 2.3.3.10, 4.1.3.5
   H(+) + CoA + (3S)-3-hydroxy-3-methylglutaryl-CoA(5-) <-> acetoacetyl-CoA(4-) + H2O + acetyl-CoA(4-)  (intracellular)
   Genes: M5005_Spy_0687

5. (S)-3-hydroxy-3-methylglutaryl-CoA acetoacetate-lyase (acetyl-CoA-forming), EC 4.1.3.4
   acetoacetate + acetyl-CoA(4-) <-> (3S)-3-hydroxy-3-methylglutaryl-CoA(5-)  (intracellular)

Genes: M5005_Spy_0119, M5005_Spy_0432, M5005_Spy_1344, M5005_Spy_0687, M5005_Spy_1347, MetaCyc_GHFC_1418_MONOMER, M5005_Spy_0121